Purine and Pyrimidine Biosynthesis in an organism or community that the file does not name
Subsystem of SRR9220557.asm1 (Gibbons-Lab/2021_microbiome_course_data), a genome-scale metabolic model of an organism or community that the file does not name. It holds 29 reactions and 31 genes.
The model file names no subsystems; reactions are grouped by the subsystem or pathway that their identifiers have in BiGG, VMH, KEGG or MetaCyc, so a group may be only a fragment of its pathway.

1. Adenylosuccinate synthase, EC 6.3.4.4
   L-Aspartate + GTP + IMP → N6-(1,2-Dicarboxyethyl)-AMP + GDP + 2 H+ + Phosphate  (cytosol)
   Genes: k141_14_829
   Rhea 15753, 15754; KEGG R01135; MetaNetX MNXR95495

2. Adenylsuccinate lyase, EC 4.3.2.2
   N6-(1,2-Dicarboxyethyl)-AMP ⇌ AMP + Fumarate  (cytosol)
   Genes: k141_13_178 or k141_14_294
   Rhea 16853, 16854; KEGG R01083; MetaNetX MNXR95493

3. Adenylosuccinate lyase, EC 4.3.2.2
   (S)-2-[5-Amino-1-(5-phospho-D-ribosyl)imidazole-4-carboxamido]succinate ⇌ 5-Amino-1-(5-Phospho-D-ribosyl)imidazole-4-carboxamide + Fumarate  (cytosol)
   Genes: k141_13_178 or k141_14_294
   Rhea 23920, 23921; KEGG R04559; MetaNetX MNXR108966

4. Phosphoribosylaminoimidazolecarboxamide formyltransferase, EC 2.1.2.3
   10-Formyltetrahydrofolate + 5-Amino-1-(5-Phospho-D-ribosyl)imidazole-4-carboxamide ⇌ 5-Formamido-1-(5-phospho-D-ribosyl)imidazole-4-carboxamide + 5,6,7,8-Tetrahydrofolate  (cytosol)
   Genes: k141_13_108
   Rhea 22192, 22193; KEGG R04560; MetaNetX MNXR95639

5. IMP cyclohydrolase, EC 2.1.2.3, 3.5.4.10
   H2O + IMP ⇌ 5-Formamido-1-(5-phospho-D-ribosyl)imidazole-4-carboxamide  (cytosol)
   Genes: k141_13_108
   Rhea 18445, 18446; KEGG R01127; MetaNetX MNXR100783

6. Phosphoribosylglycinamide formyltransferase, EC 2.1.2.2
   10-Formyltetrahydrofolate + N1-(5-Phospho-D-ribosyl)glycinamide ⇌ N2-Formyl-N1-(5-phospho-D-ribosyl)glycinamide + H+ + 5,6,7,8-Tetrahydrofolate  (cytosol)
   Genes: k141_14_325 or k141_14_331 or k141_14_332
   Rhea 15053, 15054; KEGG R04325; MetaNetX MNXR99623

7. Phosphoribosylformylglycinamidine synthase, EC 6.3.5.3
   ATP + N2-Formyl-N1-(5-phospho-D-ribosyl)glycinamide + L-Glutamine + H2O → ADP + 2-(Formamido)-N1-(5-phospho-D-ribosyl)acetamidine + L-Glutamate + 2 H+ + Phosphate  (cytosol)
   Genes: k141_14_327
   Rhea 17129, 17130; MetaNetX MNXR138721

8. Phosphoribosylaminoimidazole synthase, EC 6.3.3.1
   ATP + 2-(Formamido)-N1-(5-phospho-D-ribosyl)acetamidine → ADP + 5-amino-1-(5-phospho-D-ribosyl)imidazole + H+ + Phosphate  (cytosol)
   Genes: k141_14_331 or k141_14_332
   Rhea 23032, 23033; MetaNetX MNXR138720

9. Phosphoribosylaminoimidazole carboxylase, EC 6.3.4.18
   5-amino-1-(5-phospho-D-ribosyl)imidazole + ATP + Bicarbonate → 5-phosphoribosyl-5-carboxyaminoimidazole + ADP + H+ + Phosphate  (cytosol)
   Genes: k141_14_341 or k141_14_342
   Rhea 19317, 19318; MetaNetX MNXR95644

10. Phosphoribosylaminoimidazole carboxylase (mutase rxn), EC 5.4.99.18
   5-amino-1-(5-phospho-D-ribosyl)imidazole-4-carboxylate ⇌ 5-phosphoribosyl-5-carboxyaminoimidazole  (cytosol)
   Genes: k141_14_342
   Rhea 13193, 13194; KEGG R07405; MetaNetX MNXR95645

11. Fumarate dependent DHORD, EC 1.3.98.1
   (S)-Dihydroorotate + Fumarate → Orotate + Succinate  (cytosol)
   Genes: k141_12_4
   Rhea 30059, 30060; KEGG R01867; MetaNetX MNXR97425

12. Orotate phosphoribosyltransferase, EC 2.4.2.10
   Orotidine 5'-phosphate + Diphosphate ⇌ Orotate + 5-Phospho-alpha-D-ribose 1-diphosphate  (cytosol)
   Genes: k141_14_44
   Rhea 10380, 10381; KEGG R01870; MetaNetX MNXR102231

13. Glutamine phosphoribosyldiphosphate amidotransferase, EC 2.4.2.14
   L-Glutamine + H2O + 5-Phospho-alpha-D-ribose 1-diphosphate → L-Glutamate + Diphosphate + 5-Phospho-beta-D-ribosylamine  (cytosol)
   Genes: k141_14_330
   Rhea 14905, 14906; KEGG R01072; MetaNetX MNXR100287

14. Phosphoribosylglycinamide synthase, EC 6.3.4.13
   ATP + Glycine + 5-Phospho-beta-D-ribosylamine ⇌ ADP + N1-(5-Phospho-D-ribosyl)glycinamide + H+ + Phosphate  (cytosol)
   Genes: k141_14_331 or k141_14_332
   KEGG R04144; MetaNetX MNXR103139

15. GAR transformylase-T, EC 2.1.2.-
   ATP + Formate + N1-(5-Phospho-D-ribosyl)glycinamide → ADP + N2-Formyl-N1-(5-phospho-D-ribosyl)glycinamide + H+ + Phosphate  (cytosol)
   Genes: k141_14_325
   Rhea 24829, 24830; KEGG R06974; MetaNetX MNXR100042

16. Aspartate carbamoyltransferase, EC 2.1.3.2
   L-Aspartate + Carbamoyl phosphate → N-Carbamoyl-L-aspartate + H+ + Phosphate  (cytosol)
   Genes: k141_14_314 or k141_14_50
   Rhea 20013, 20014; KEGG R01397; MetaNetX MNXR96080

17. Dihydroorotase, EC 3.5.2.3
   (S)-Dihydroorotate + H2O ⇌ N-Carbamoyl-L-aspartate + H+  (cytosol)
   Genes: k141_14_48 or k141_14_50
   Rhea 24296, 24297; KEGG R01993; MetaNetX MNXR97428

18. CTP synthase (glutamine), EC 6.3.4.2
   ATP + L-Glutamine + H2O + UTP → ADP + CTP + L-Glutamate + 2 H+ + Phosphate  (cytosol)
   Genes: k141_14_108
   Rhea 26426, 26427; KEGG R00573; MetaNetX MNXR96945

19. Dihydoorotic acid dehydrogenase (quinone8)
   (S)-Dihydroorotate + Ubiquinone-8 → Orotate + Ubiquinol-8  (cytosol)
   Genes: k141_12_4 or k141_14_45
   Rhea 28687, 28688; MetaNetX MNXR97418

20. Dihydroorotic acid (menaquinone-8)
   (S)-Dihydroorotate + Menaquinone 8 → Menaquinol 8 + Orotate  (cytosol)
   Genes: k141_12_4 or k141_14_45 or (k141_14_45 and k141_14_46)
   Rhea 29199, 29200; MetaNetX MNXR97421

21. Dihydoorotic acid dehydrogenase  irreversible, EC 1.3.99.11
   (S)-Dihydroorotate + O2 → Hydrogen peroxide + Orotate  (cytosol)
   Genes: k141_14_45
   Rhea 15441, 15442; MetaNetX MNXR97426

22. IMP dehydrogenase, EC 1.1.1.205
   H2O + IMP + NAD+ → H+ + NADH + Xanthosine 5'-phosphate  (cytosol)
   Genes: k141_13_25 or k141_14_408 or (k141_13_25 and k141_14_408)
   Rhea 11708, 11709; KEGG R01130; MetaNetX MNXR100830

23. GMP synthase, EC 6.3.5.2
   ATP + Ammonium + Xanthosine 5'-phosphate → AMP + GMP + 2 H+ + Diphosphate  (cytosol)
   Genes: k141_14_132 or k141_14_664
   Rhea 18301, 18302; KEGG R01230; MetaNetX MNXR100383

24. Guanylate kinase  GMPdATP, EC 2.7.4.8
   DATP + GMP ⇌ DADP + GDP  (cytosol)
   Genes: k141_14_312
   MetaNetX MNXR100145

25. GMP synthase, EC 6.3.5.2
   ATP + L-Glutamine + H2O + Xanthosine 5'-phosphate → AMP + L-Glutamate + GMP + 2 H+ + Diphosphate  (cytosol)
   Genes: k141_14_132 or k141_14_664
   Rhea 11680, 11681; KEGG R01231; MetaNetX MNXR100384

26. Orotidine-5'-phosphate decarboxylase, EC 4.1.1.23
   H+ + Orotidine 5'-phosphate → CO2 + UMP  (cytosol)
   Genes: k141_14_313 or k141_14_44 or k141_14_47
   Rhea 11596, 11597; KEGG R00965; MetaNetX MNXR102190

27. Phosphoribosylaminoimidazolesuccinocarboxamide synthase, EC 6.3.2.6
   5-amino-1-(5-phospho-D-ribosyl)imidazole-4-carboxylate + L-Aspartate + ATP → (S)-2-[5-Amino-1-(5-phospho-D-ribosyl)imidazole-4-carboxamido]succinate + ADP + H+ + Phosphate  (cytosol)
   Genes: k141_14_326
   Rhea 22628, 22629; KEGG R04591; MetaNetX MNXR108987

28. YUMP synthetase
   Alpha-D-Ribose 5-phosphate + Uracil ⇌ H2O + Pseudouridine 5 phosphate  (cytosol)
   Genes: k141_13_105 or k141_13_381 or k141_14_386 or k141_14_517 or (k141_13_105 and k141_13_381)
   MetaNetX MNXR103310

29. MNXR70450
   H2O + NAD+ + Uracil ⇌ Barbiturate + H+ + NADH  (cytosol)